Sulfur cycle - Lutzomyia longipalpis
KEGG pathway lll01320
Organism: Lutzomyia longipalpis (Eukaryotes > Animals > Insects > Diptera)
Projected from a reference pathway through KEGG orthologs, so not all of it need apply to this organism.
Only part of this genome's gene assignments is listed here.
Class: Pathway map

Sulfur is one of the six most common chemical elements CHNOPS that constitute living organisms. This map shows a biogeochemical cycle of sulfur compounds and how different microorganisms are responsible for chemical transformations under different environments including atmospheric, hydrospheric and lithospheric environments. Details of chemical reactions and responsible enzymes are shown in map00920 for Sulfur metabolism. Here chemical transformations are represented by KEGG modules, including sulfur reduction from elemental sulfur to hydrogen sulfide by sulfur-reducing bacteria and archaea, sulfide oxidation from hydrogen sulfide to elemental sulfur by sulfur-oxidizing phototrophs, sulfur oxidataion from thiosulfate to sulfate by sulfur-oxidizing chemotrophs, dissimilatory sulfate reduction by sulfate-reducing bacteria and archaea, and assimilatory sulfate reduction by both prokaryotes and eukaryotes excluding animals.

Reactions
* Sulfate => Adenylyl sulfate. ATP + Sulfate <=> Diphosphate + Adenylyl sulfate (R00529, EC 2.7.7.4). Catalysed by 3'-phosphoadenosine 5'-phosphosulfate synthase: Papss (129796996).
* Adenylyl sulfate => 3'-Phosphoadenylyl sulfate. ATP + Adenylyl sulfate <=> ADP + 3'-Phosphoadenylyl sulfate (R00509, EC 2.7.1.25). Catalysed by 3'-phosphoadenosine 5'-phosphosulfate synthase: Papss.
